AGORA2 Streptococcus pneumoniae GA04216: Inositol phosphate metabolism
Organism: Streptococcus pneumoniae GA04216
3 reactions and 1 gene.

reaction | equation | compartment | EC | gene rule | PMID
MI1PP: Myo-Inositol 1-Phosphatase | H2O + 1D-myo-inositol 1-phosphate(2-) → myo-inositol + phosphate | cytosol | 3.1.3.25 | CN21_RS09340 | -
MI3PP: Myo-Inositol 3-Phosphatase | H2O + 1D-myo-inositol 3-phosphate(2-) → myo-inositol + phosphate | cytosol | 3.1.3.25 | CN21_RS09340 | -
MI4PP: Myo-Inositol 4-Phosphatase | H2O + 1D-myo-inositol 4-phosphate(2-) → myo-inositol + phosphate | cytosol | 3.1.3.25 | CN21_RS09340 | -